Pseudomonas_E_sp_S8_bc07_testmultiplegenomes (TheMEMOLab/SalmonMicrobialGenomeAtlas_SMGA): Valine, leucine, and isoleucine metabolism
Organism: an organism or community that the file does not name
34 reactions and 40 genes.

reaction | equation | compartment | EC | gene rule | PMID
23DHMPO: (R)-2,3-Dihydroxy-3-methylpentanoate:NADP+ oxidoreductase | (R)-2,3-Dihydroxy-3-methylpentanoate + NADP+ <=> (R)-3-Hydroxy-3-methyl-2-oxopentanoate + H+ + NADPH | cytosol | - | Pseudomonas_E_sp._S8_bc07__testmultiplegenomes.RAST.CDS.5574 | -
3HBCOAHL: 3-hydroxyisobutyryl-CoA hydrolase | (S)-3-Hydroxyisobutyryl-CoA + H2O => 3-hydroxy-2-methylpropanoate + CoA + H+ | cytosol | 3.1.2.4 | Pseudomonas_E_sp._S8_bc07__testmultiplegenomes.RAST.CDS.1171 or Pseudomonas_E_sp._S8_bc07__testmultiplegenomes.RAST.CDS.2950 | -
HIBD: 3 hydroxyisobutyrate dehydrogenase | 3-hydroxy-2-methylpropanoate + NAD+ => 2-methyl-3-oxopropanoate + H+ + NADH | cytosol | - | (Pseudomonas_E_sp._S8_bc07__testmultiplegenomes.RAST.CDS.2452 or Pseudomonas_E_sp._S8_bc07__testmultiplegenomes.RAST.CDS.4157 or Pseudomonas_E_sp._S8_bc07__testmultiplegenomes.RAST.CDS.6817 or Pseudomonas_E_sp._S8_bc07__testmultiplegenomes.RAST.CDS.2451) or Pseudomonas_E_sp._S8_bc07__testmultiplegenomes.RAST.CDS.3647 | -
MMSAD1: methylmalonate-semialdehyde dehydrogenase | 2-methyl-3-oxopropanoate + CoA + NAD+ => CO2 + NADH + Propanoyl-CoA | cytosol | 1.2.1.27 | Pseudomonas_E_sp._S8_bc07__testmultiplegenomes.RAST.CDS.3648 or Pseudomonas_E_sp._S8_bc07__testmultiplegenomes.RAST.CDS.3649 | -
ACOAD8: 3-Methylbutanoyl-CoA:(acceptor) 2,3-oxidoreductase | FAD + Isovaleryl-CoA <=> 3-methylbut-2-enoyl-CoA(4-) + FADH2 | cytosol | - | Pseudomonas_E_sp._S8_bc07__testmultiplegenomes.RAST.CDS.224 | -
MCCCr: Methylcrotonyl-CoA carboxylase | 3-methylbut-2-enoyl-CoA(4-) + ATP + Bicarbonate <=> trans-3-methylglutaconyl-CoA(5-) + ADP + H+ + phosphate | cytosol | - | Pseudomonas_E_sp._S8_bc07__testmultiplegenomes.RAST.CDS.220 or (Pseudomonas_E_sp._S8_bc07__testmultiplegenomes.RAST.CDS.222 or Pseudomonas_E_sp._S8_bc07__testmultiplegenomes.RAST.CDS.223) | -
MGCOAH: (S)-3-Hydroxy-3-methylglutaryl-CoA hydro-lyase | Hydroxymethylglutaryl-CoA <=> trans-3-methylglutaconyl-CoA(5-) + H2O | cytosol | - | Pseudomonas_E_sp._S8_bc07__testmultiplegenomes.RAST.CDS.221 | -
DHAD1: dihydroxy-acid dehydratase (2,3-dihydroxy-3-methylbutanoate) | (R)-2,3-Dihydroxy-3-methylbutanoate => 3-methyl-2-oxobutanoate + H2O | cytosol | 4.2.1.9 | Pseudomonas_E_sp._S8_bc07__testmultiplegenomes.RAST.CDS.4922 | -
3MOBDC2: Branched-chain alpha-keto acid dehydrogenase, E1 component, beta subunit (EC 1.2.4.4) | 3-methyl-2-oxobutanoate + H+ + Thiamine diphosphate => 2-Methyl-1-hydroxypropyl-TPP + CO2 | cytosol | - | Pseudomonas_E_sp._S8_bc07__testmultiplegenomes.RAST.CDS.434 and (Pseudomonas_E_sp._S8_bc07__testmultiplegenomes.RAST.CDS.435 or Pseudomonas_E_sp._S8_bc07__testmultiplegenomes.RAST.CDS.436) | -
LPAMMPT | 2-Methyl-1-hydroxypropyl-TPP + lipoamide <=> S-(2-Methylpropanoyl)-dihydrolipoamide + Thiamine diphosphate | cytosol | - | Pseudomonas_E_sp._S8_bc07__testmultiplegenomes.RAST.CDS.434 and (Pseudomonas_E_sp._S8_bc07__testmultiplegenomes.RAST.CDS.435 or Pseudomonas_E_sp._S8_bc07__testmultiplegenomes.RAST.CDS.436) | -
DHLCOALT: 2-methylpropanoyl-coa[c]:enzyme N6-(dihydrolipoyl)lysine | dihydrolipoamide + isobutyryl-CoA(4-) <=> S-(2-Methylpropanoyl)-dihydrolipoamide + CoA | cytosol | - | Pseudomonas_E_sp._S8_bc07__testmultiplegenomes.RAST.CDS.432 or Pseudomonas_E_sp._S8_bc07__testmultiplegenomes.RAST.CDS.433 | -
3MOPDC2: 3 methyl 2 oxopentanoate decarboxylase | 3-methyl-2-oxopentanoate + H+ + Thiamine diphosphate => 2-Methyl-1-hydroxybutyl-TPP + CO2 | cytosol | - | Pseudomonas_E_sp._S8_bc07__testmultiplegenomes.RAST.CDS.434 and (Pseudomonas_E_sp._S8_bc07__testmultiplegenomes.RAST.CDS.435 or Pseudomonas_E_sp._S8_bc07__testmultiplegenomes.RAST.CDS.436) | -
4MOPDC2: 4-methyl-2-oxopentanoate decarboxylase | 4-methyl-2-oxopentanoate + H+ + Thiamine diphosphate => 3-Methyl-1-hydroxybutyl-TPP + CO2 | cytosol | - | (Pseudomonas_E_sp._S8_bc07__testmultiplegenomes.RAST.CDS.435 or Pseudomonas_E_sp._S8_bc07__testmultiplegenomes.RAST.CDS.436) and Pseudomonas_E_sp._S8_bc07__testmultiplegenomes.RAST.CDS.434 | -
ACHBPL: (S)-2-Aceto-2-hydroxybutanoate pyruvate-lyase (carboxylating) | 2-Oxobutanoate + Hydroxy ethyl Thiamin diphosphate <=> (S)-2-Aceto-2-hydroxybutanoate + Thiamine diphosphate | cytosol | - | Pseudomonas_E_sp._S8_bc07__testmultiplegenomes.RAST.CDS.5573 and Pseudomonas_E_sp._S8_bc07__testmultiplegenomes.RAST.CDS.5572 | -
ACLS_a: pyruvatethiamin diphosphate acetaldehydetransferase | H+ + Pyruvate + Thiamine diphosphate => CO2 + Hydroxy ethyl Thiamin diphosphate | cytosol | - | (Pseudomonas_E_sp._S8_bc07__testmultiplegenomes.RAST.CDS.5572 and Pseudomonas_E_sp._S8_bc07__testmultiplegenomes.RAST.CDS.5573) or Pseudomonas_E_sp._S8_bc07__testmultiplegenomes.RAST.CDS.3936 | -
LPAMS: Lipoamide synthase | S-Acetyldihydrolipoamide + Thiamine diphosphate => Hydroxy ethyl Thiamin diphosphate + lipoamide | cytosol | - | Pseudomonas_E_sp._S8_bc07__testmultiplegenomes.RAST.CDS.3936 | -
3MOBS: 3-methyl-2-oxobutanoate synthase | 3-Carboxy-3-hydroxy-4-methylpentanoate + CoA + H+ <=> 3-methyl-2-oxobutanoate + Acetyl-CoA + H2O | cytosol | - | Pseudomonas_E_sp._S8_bc07__testmultiplegenomes.RAST.CDS.5840 | -
L_VALMOD: Valine dehydrogenase (NAD+) | H2O + NAD+ + L-valine <=> 3-methyl-2-oxobutanoate + H+ + NADH + Ammonium | cytosol | - | Pseudomonas_E_sp._S8_bc07__testmultiplegenomes.RAST.CDS.3434 | -
VALTA: Valine Transaminase | 2-Oxoglutarate + L-valine <=> 3-methyl-2-oxobutanoate + L-glutamate | cytosol | 2.6.1.42, 2.6.1.6 | Pseudomonas_E_sp._S8_bc07__testmultiplegenomes.RAST.CDS.429 | -
VPAMTr: Valine-pyruvate aminotransferase, reversible | Pyruvate + L-valine <=> 3-methyl-2-oxobutanoate + L-alanine | cytosol | 2.6.1.66 | Pseudomonas_E_sp._S8_bc07__testmultiplegenomes.RAST.CDS.5555 | -
ILETA: Isoleucine Transaminase | 2-Oxoglutarate + L-isoleucine <=> 3-methyl-2-oxopentanoate + L-glutamate | cytosol | 2.6.1.42 | Pseudomonas_E_sp._S8_bc07__testmultiplegenomes.RAST.CDS.429 | -
LEUTA: Leucine Transaminase | 2-Oxoglutarate + L-leucine <=> 4-methyl-2-oxopentanoate + L-glutamate | cytosol | 2.6.1.42, 2.6.1.6, 2.6.1.67 | Pseudomonas_E_sp._S8_bc07__testmultiplegenomes.RAST.CDS.429 | -
DHAD2: Dihydroxy-acid dehydratase (2,3-dihydroxy-3-methylpentanoate) | (R)-2,3-Dihydroxy-3-methylpentanoate => 3-methyl-2-oxopentanoate + H2O | cytosol | 4.2.1.9 | Pseudomonas_E_sp._S8_bc07__testmultiplegenomes.RAST.CDS.4922 | -
IPMD2: (2R,3S)-3-methylmalate:NAD+ oxidoreductase | D-erythro-3-Methylmalate + NAD+ => 2-Oxobutanoate + CO2 + NADH | cytosol | - | Pseudomonas_E_sp._S8_bc07__testmultiplegenomes.RAST.CDS.2250 | -
IPMDr: 3-isopropylmalate dehydrogenase (EC 1.1.1.85) | 3-Carboxy-2-hydroxy-4-methylpentanoate + NAD+ <=> 3-Carboxy-4-methyl-2-oxopentanoate + H+ + NADH | cytosol | - | Pseudomonas_E_sp._S8_bc07__testmultiplegenomes.RAST.CDS.2250 | -
IPPMIa: 3-isopropylmalate dehydratase | 3-Carboxy-2-hydroxy-4-methylpentanoate <=> 2-Isopropylmaleate + H2O | cytosol | 4.2.1.33 | (Pseudomonas_E_sp._S8_bc07__testmultiplegenomes.RAST.CDS.2252 or Pseudomonas_E_sp._S8_bc07__testmultiplegenomes.RAST.CDS.2591) or ((Pseudomonas_E_sp._S8_bc07__testmultiplegenomes.RAST.CDS.2591 or Pseudomonas_E_sp._S8_bc07__testmultiplegenomes.RAST.CDS.2252) and (Pseudomonas_E_sp._S8_bc07__testmultiplegenomes.RAST.CDS.2592 or Pseudomonas_E_sp._S8_bc07__testmultiplegenomes.RAST.CDS.2253)) or (Pseudomonas_E_sp._S8_bc07__testmultiplegenomes.RAST.CDS.2253 or Pseudomonas_E_sp._S8_bc07__testmultiplegenomes.RAST.CDS.2592) | -
IPPMIb: 2-isopropylmalate hydratase | 2-Isopropylmaleate + H2O <=> 3-Carboxy-3-hydroxy-4-methylpentanoate | cytosol | 4.2.1.33 | (Pseudomonas_E_sp._S8_bc07__testmultiplegenomes.RAST.CDS.2252 or Pseudomonas_E_sp._S8_bc07__testmultiplegenomes.RAST.CDS.2591) or ((Pseudomonas_E_sp._S8_bc07__testmultiplegenomes.RAST.CDS.2592 or Pseudomonas_E_sp._S8_bc07__testmultiplegenomes.RAST.CDS.2253) and (Pseudomonas_E_sp._S8_bc07__testmultiplegenomes.RAST.CDS.2252 or Pseudomonas_E_sp._S8_bc07__testmultiplegenomes.RAST.CDS.2591)) or (Pseudomonas_E_sp._S8_bc07__testmultiplegenomes.RAST.CDS.2592 or Pseudomonas_E_sp._S8_bc07__testmultiplegenomes.RAST.CDS.2253) | -
KARA1: ketol-acid reductoisomerase (2,3-dihydroxy-3-methylbutanoate) | (R)-2,3-Dihydroxy-3-methylbutanoate + NADP+ <=> (S)-2-Acetolactate + H+ + NADPH | cytosol | 1.1.1.383, 1.1.1.86 | Pseudomonas_E_sp._S8_bc07__testmultiplegenomes.RAST.CDS.5574 | -
KARA3: ketol-acid reductoisomerase (2,3-dihydroxy-3-methylbutanoate) | (R)-2,3-Dihydroxy-3-methylbutanoate + NADP+ <=> 2-Oxo-3-hydroxyisovalerate + H+ + NADPH | cytosol | - | Pseudomonas_E_sp._S8_bc07__testmultiplegenomes.RAST.CDS.5574 | -
LLEUD: L-leucine:NAD+ oxidoreductase(deaminating) irreversible | H2O + L-leucine + NAD+ => 4-methyl-2-oxopentanoate + H+ + NADH + Ammonium | cytosol | - | Pseudomonas_E_sp._S8_bc07__testmultiplegenomes.RAST.CDS.3434 | -
L_ILE3MRi: ile-L[c]:nad[c]+ oxidoreductase(deaminating) irreversible | H2O + L-isoleucine + NAD+ => 3-methyl-2-oxopentanoate + H+ + NADH + Ammonium | cytosol | - | Pseudomonas_E_sp._S8_bc07__testmultiplegenomes.RAST.CDS.3434 | -
MACCOAT: 2-Methylacetyl-CoA thiolase | 2-methylacetoacetyl-CoA(4-) + CoA => Acetyl-CoA + Propanoyl-CoA | cytosol | 2.3.1.16, 2.3.1.9 | Pseudomonas_E_sp._S8_bc07__testmultiplegenomes.RAST.CDS.6553 or Pseudomonas_E_sp._S8_bc07__testmultiplegenomes.RAST.CDS.2454 or Pseudomonas_E_sp._S8_bc07__testmultiplegenomes.RAST.CDS.3705 or Pseudomonas_E_sp._S8_bc07__testmultiplegenomes.RAST.CDS.2453 or Pseudomonas_E_sp._S8_bc07__testmultiplegenomes.RAST.CDS.6818 | -
MMSAD3: methylmalonate-semialdehyde dehydrogenase (malonic semialdehyde) | CoA + 3-oxopropanoate + NAD+ => Acetyl-CoA + CO2 + NADH | cytosol | 1.2.1, 1.2.1.18, 1.2.1.27 | Pseudomonas_E_sp._S8_bc07__testmultiplegenomes.RAST.CDS.3648 or Pseudomonas_E_sp._S8_bc07__testmultiplegenomes.RAST.CDS.3649 | -
OCOAT1: 3-oxoacid CoA-transferase (Succinyl-CoA: acetoacetate) | Acetoacetate + Succinyl-CoA => Acetoacetyl-CoA + Succinate | cytosol | 2.8.3.5 | Pseudomonas_E_sp._S8_bc07__testmultiplegenomes.RAST.CDS.1951 or Pseudomonas_E_sp._S8_bc07__testmultiplegenomes.RAST.CDS.1950 | -

Genes: Pseudomonas_E_sp._S8_bc07__testmultiplegenomes.RAST.CDS.5574, Pseudomonas_E_sp._S8_bc07__testmultiplegenomes.RAST.CDS.1171, Pseudomonas_E_sp._S8_bc07__testmultiplegenomes.RAST.CDS.2950, Pseudomonas_E_sp._S8_bc07__testmultiplegenomes.RAST.CDS.434, Pseudomonas_E_sp._S8_bc07__testmultiplegenomes.RAST.CDS.435, Pseudomonas_E_sp._S8_bc07__testmultiplegenomes.RAST.CDS.436, Pseudomonas_E_sp._S8_bc07__testmultiplegenomes.RAST.CDS.5840, Pseudomonas_E_sp._S8_bc07__testmultiplegenomes.RAST.CDS.5573, Pseudomonas_E_sp._S8_bc07__testmultiplegenomes.RAST.CDS.5572, Pseudomonas_E_sp._S8_bc07__testmultiplegenomes.RAST.CDS.3936, Pseudomonas_E_sp._S8_bc07__testmultiplegenomes.RAST.CDS.224, Pseudomonas_E_sp._S8_bc07__testmultiplegenomes.RAST.CDS.4922, Pseudomonas_E_sp._S8_bc07__testmultiplegenomes.RAST.CDS.432, Pseudomonas_E_sp._S8_bc07__testmultiplegenomes.RAST.CDS.433, Pseudomonas_E_sp._S8_bc07__testmultiplegenomes.RAST.CDS.2452, Pseudomonas_E_sp._S8_bc07__testmultiplegenomes.RAST.CDS.4157, Pseudomonas_E_sp._S8_bc07__testmultiplegenomes.RAST.CDS.6817, Pseudomonas_E_sp._S8_bc07__testmultiplegenomes.RAST.CDS.2451, Pseudomonas_E_sp._S8_bc07__testmultiplegenomes.RAST.CDS.3647, Pseudomonas_E_sp._S8_bc07__testmultiplegenomes.RAST.CDS.429, Pseudomonas_E_sp._S8_bc07__testmultiplegenomes.RAST.CDS.2250, Pseudomonas_E_sp._S8_bc07__testmultiplegenomes.RAST.CDS.2252, Pseudomonas_E_sp._S8_bc07__testmultiplegenomes.RAST.CDS.2591, Pseudomonas_E_sp._S8_bc07__testmultiplegenomes.RAST.CDS.2592, Pseudomonas_E_sp._S8_bc07__testmultiplegenomes.RAST.CDS.2253, Pseudomonas_E_sp._S8_bc07__testmultiplegenomes.RAST.CDS.3434, Pseudomonas_E_sp._S8_bc07__testmultiplegenomes.RAST.CDS.6553, Pseudomonas_E_sp._S8_bc07__testmultiplegenomes.RAST.CDS.2454, Pseudomonas_E_sp._S8_bc07__testmultiplegenomes.RAST.CDS.3705, Pseudomonas_E_sp._S8_bc07__testmultiplegenomes.RAST.CDS.2453, Pseudomonas_E_sp._S8_bc07__testmultiplegenomes.RAST.CDS.6818, Pseudomonas_E_sp._S8_bc07__testmultiplegenomes.RAST.CDS.220, Pseudomonas_E_sp._S8_bc07__testmultiplegenomes.RAST.CDS.222, Pseudomonas_E_sp._S8_bc07__testmultiplegenomes.RAST.CDS.223, Pseudomonas_E_sp._S8_bc07__testmultiplegenomes.RAST.CDS.221, Pseudomonas_E_sp._S8_bc07__testmultiplegenomes.RAST.CDS.3648, Pseudomonas_E_sp._S8_bc07__testmultiplegenomes.RAST.CDS.3649, Pseudomonas_E_sp._S8_bc07__testmultiplegenomes.RAST.CDS.1951, Pseudomonas_E_sp._S8_bc07__testmultiplegenomes.RAST.CDS.1950, Pseudomonas_E_sp._S8_bc07__testmultiplegenomes.RAST.CDS.5555